One subsystem of AGORA2 Escherichia coli KTE93, a genome-scale metabolic model of Escherichia coli KTE93, version 2.01: 4 reactions and 7 genes.

1. 4 hydroxybenzoate carboxy lyase phenol forming
   4-hydroxybenzoate + proton <=> Carbon dioxide + Phenol  (cytosol)
   Genes: WP_000934942.1 or A1WE_RS00755

2. 4-Nitrophenyl phosphate phosphohydrolase, EC 3.1.3.1, 3.1.3.2, 3.1.3.41
   4-nitrophenyl phosphate(2-) + Water => proton + hydrogenphosphate + 4-Hydroxynitrobenzene, p-Nitrophenol  (cytosol)
   Genes: (A1WE_RS20730 or WP_001295821.1) or WP_000114251.1

3. ATP:anthranilate N-adenylyltransferase
   anthranilate + ATP <=> N-Adenylylanthranilate + Diphosphate  (cytosol)
   Genes: A1WE_RS21645

4. Acylamide aminohydrolase, EC 3.5.1.4
   Benzamide + Water => benzoate + Ammonium  (cytosol)
   Genes: A1WE_RS21265

Genes: WP_000934942.1, A1WE_RS00755, A1WE_RS20730, WP_001295821.1, WP_000114251.1, A1WE_RS21645, A1WE_RS21265

Subsystem: Aminobenzoate degradation